NT5040 (franciscozorrilla/melanie_screen_GEMs): Murein Recycling
Organism: an organism or community that the file does not name
7 reactions and 4 genes.
The model file names no subsystems; reactions are grouped by the subsystem or pathway that their identifiers have in BiGG, VMH, KEGG or MetaCyc, so a group may be only a fragment of its pathway.

reaction | equation | compartment | EC | gene rule | PMID
MDDEP1pp: Murein D,D-endopeptidase (murein4px4p) (periplasm) | H2O + Two disacharide linked murein units, tetrapeptide corsslinked tetrapeptide (A2pm->D-ala) (middle of chain) → Two linked disacharide tetrapeptide murein units (uncrosslinked, middle of chain) | periplasm | - | - | -
MLTGY1pp: Murein lytic transglycosylase (murein4p4p) (periplasm) | Two linked disacharide tetrapeptide murein units (uncrosslinked, middle of chain) → 2 N-Acetyl-D-glucosamine(anhydrous)N-Acetylmuramyl-tetrapeptide | periplasm | - | NZ_DS499547_1_32 | -
AGM4PCPpp: N-Acetyl-D-glucosamine(anhydrous)N-Acetylmuramyl-tetrapeptide L,D-carboxypeptidase (periplasmic) | N-Acetyl-D-glucosamine(anhydrous)N-Acetylmuramyl-tetrapeptide + H2O → D-Alanine + N-Acetyl-D-glucosamine(anhydrous)N-Acetylmuramyl-tripeptide | periplasm | - | - | -
AGM3PApp: N-Acetyl-D-glucosamine(anhydrous)N-Acetylmuramyl-tripeptide amidase (periplasm) | N-Acetyl-D-glucosamine(anhydrous)N-Acetylmuramyl-tripeptide + H2O → L-alanine-D-glutamate-meso-2,6-diaminoheptanedioate + N-Acetyl-D-glucosamine(anhydrous)N-Acetylmuramic acid | periplasm | - | - | -
MLDEP1pp: Murein L,D-endopeptidase (murein3px3p) (periplasm) | H2O + Two disacharide linked murein units, tripeptide crosslinked tripeptide (A2pm->A2pm) (middle of chain) → Two linked disacharide tripeptide murein units (uncrosslinked, middle of chain) | periplasm | - | NZ_DS499513_1_22 or NZ_DS499548_1_102 or NZ_DS499548_1_86 | -
MLTGY3pp: Murein lytic transglycosylase (murein3p3p) (periplasm) | Two linked disacharide tripeptide murein units (uncrosslinked, middle of chain) → 2 N-Acetyl-D-glucosamine(anhydrous)N-Acetylmuramyl-tripeptide | periplasm | - | NZ_DS499547_1_32 | -
MLTGY2pp: Murein lytic transglycosylase (murein4p3p) (periplasm) | Two linked disacharide tetrapeptide and tripeptide murein units (uncrosslinked, middle of chain) → N-Acetyl-D-glucosamine(anhydrous)N-Acetylmuramyl-tripeptide + N-Acetyl-D-glucosamine(anhydrous)N-Acetylmuramyl-tetrapeptide | periplasm | - | NZ_DS499547_1_32 | -